pyruvate decarboxylation to acetyl CoA in an organism that the file does not name
Subsystem of halo_metacycmodel_50 (Halo-GEM), a genome-scale metabolic model of an organism that the file does not name. It holds 3 reactions and 16 genes.

- NAD+ + Pyruvate-dehydrogenase-dihydrolipoate → NADH + H+ + Pyruvate-dehydrogenase-lipoate in the system. dihydrolipoamide dehydrogenase;lipoate acetyltransferase N6-(dihydrolipoyl)lysine:NAD+ oxidoreductase;dihydrolipoyl dehydrogenase (EC 1.8.1.4), encoded by g2494 or g3033. PMID 13767908, 13471525, 16746974, 10966480.
- H+ + pyruvate + Pyruvate-dehydrogenase-lipoate → CO2 + Pyruvate-dehydrogenase-acetylDHlipoyl in the system. pyruvate dehydrogenase;pyruvate dehydrogenase (lipoamide);pyruvate:[dihydrolipoyllysine-residue acetyltransferase]-lipoyllysine 2-oxidoreductase (EC 1.2.4.1), encoded by g1138 or g1139 or g1140 or g1141 or g1142 or g3362 or g3363 or g3364 or g3366 or g3367.
- CoA + Pyruvate-dehydrogenase-acetylDHlipoyl → acetyl-CoA + Pyruvate-dehydrogenase-dihydrolipoate in the system. dihydrolipoyllysine-residue acetyltransferase;dihydrolipoamide acetyltransferase;lipoate acetyltransferase (EC 2.3.1.12), encoded by g1135 or g1136 or g1137 or g3360.